Group IIE secretory phospholipase A2 (gene PLA2G2E, UniProt Q9NZK7, HMDBP00065, locus 1p36.13); also called GIIE sPLA2, Phosphatidylcholine 2-acylhydrolase 2E, sPLA2-IIE (part 3 of 11)

Organism: Homo sapiens

Associated metabolites
PE(18:4(6Z,9Z,12Z,15Z)/22:5(7Z,10Z,13Z,16Z,19Z)); PE(18:4(6Z,9Z,12Z,15Z)/22:6(4Z,7Z,10Z,13Z,16Z,19Z)); PE(18:4(6Z,9Z,12Z,15Z)/24:0); PE(18:4(6Z,9Z,12Z,15Z)/24:1(15Z)); PE(18:4(6Z,9Z,12Z,15Z)/P-16:0); PE(18:4(6Z,9Z,12Z,15Z)/P-18:0); PE(18:4(6Z,9Z,12Z,15Z)/P-18:1(11Z)); PE(18:4(6Z,9Z,12Z,15Z)/P-18:1(9Z)); PE(20:0/14:0); PE(20:0/14:1(9Z)); PE(20:0/15:0); PE(20:0/16:0); PE(20:0/16:1(9Z)); PE(20:0/18:0); PE(20:0/18:1(11Z)); PE(20:0/18:1(9Z)); PE(20:0/18:2(9Z,12Z)); PE(20:0/18:3(6Z,9Z,12Z)); PE(20:0/18:3(9Z,12Z,15Z)); PE(20:0/18:4(6Z,9Z,12Z,15Z)); PE(20:0/20:0); PE(20:0/20:1(11Z)); PE(20:0/20:2(11Z,14Z)); PE(20:0/20:3(5Z,8Z,11Z)); PE(20:0/20:3(8Z,11Z,14Z)); PE(20:0/20:4(5Z,8Z,11Z,14Z)); PE(20:0/20:4(8Z,11Z,14Z,17Z)); PE(20:0/20:5(5Z,8Z,11Z,14Z,17Z)); PE(20:0/22:0); PE(20:0/22:1(13Z)); PE(20:0/22:2(13Z,16Z)); PE(20:0/22:4(7Z,10Z,13Z,16Z)); PE(20:0/22:5(4Z,7Z,10Z,13Z,16Z)); PE(20:0/22:5(7Z,10Z,13Z,16Z,19Z)); PE(20:0/22:6(4Z,7Z,10Z,13Z,16Z,19Z)); PE(20:0/24:0); PE(20:0/24:1(15Z)); PE(20:0/P-16:0); PE(20:0/P-18:0); PE(20:0/P-18:1(11Z)); PE(20:0/P-18:1(9Z)); PE(20:1(11Z)/14:0); PE(20:1(11Z)/14:1(9Z)); PE(20:1(11Z)/15:0); PE(20:1(11Z)/16:0); PE(20:1(11Z)/16:1(9Z)); PE(20:1(11Z)/18:0); PE(20:1(11Z)/18:1(11Z)); PE(20:1(11Z)/18:1(9Z)); PE(20:1(11Z)/18:2(9Z,12Z)); PE(20:1(11Z)/18:3(6Z,9Z,12Z)); PE(20:1(11Z)/18:3(9Z,12Z,15Z)); PE(20:1(11Z)/18:4(6Z,9Z,12Z,15Z)); PE(20:1(11Z)/20:0); PE(20:1(11Z)/20:1(11Z)); PE(20:1(11Z)/20:2(11Z,14Z)); PE(20:1(11Z)/20:3(5Z,8Z,11Z)); PE(20:1(11Z)/20:3(8Z,11Z,14Z)); PE(20:1(11Z)/20:4(5Z,8Z,11Z,14Z)); PE(20:1(11Z)/20:4(8Z,11Z,14Z,17Z)); PE(20:1(11Z)/20:5(5Z,8Z,11Z,14Z,17Z)); PE(20:1(11Z)/22:0); PE(20:1(11Z)/22:1(13Z)); PE(20:1(11Z)/22:2(13Z,16Z)); PE(20:1(11Z)/22:4(7Z,10Z,13Z,16Z)); PE(20:1(11Z)/22:5(4Z,7Z,10Z,13Z,16Z)); PE(20:1(11Z)/22:5(7Z,10Z,13Z,16Z,19Z)); PE(20:1(11Z)/22:6(4Z,7Z,10Z,13Z,16Z,19Z)); PE(20:1(11Z)/24:0); PE(20:1(11Z)/24:1(15Z)); PE(20:1(11Z)/P-16:0); PE(20:1(11Z)/P-18:0); PE(20:1(11Z)/P-18:1(11Z)); PE(20:1(11Z)/P-18:1(9Z)); PE(20:2(11Z,14Z)/14:0); PE(20:2(11Z,14Z)/14:1(9Z)); PE(20:2(11Z,14Z)/15:0); PE(20:2(11Z,14Z)/16:0); PE(20:2(11Z,14Z)/16:1(9Z)); PE(20:2(11Z,14Z)/18:0); PE(20:2(11Z,14Z)/18:1(11Z)); PE(20:2(11Z,14Z)/18:1(9Z)); PE(20:2(11Z,14Z)/18:2(9Z,12Z)); PE(20:2(11Z,14Z)/18:3(6Z,9Z,12Z)); PE(20:2(11Z,14Z)/18:3(9Z,12Z,15Z)); PE(20:2(11Z,14Z)/18:4(6Z,9Z,12Z,15Z)); PE(20:2(11Z,14Z)/20:0); PE(20:2(11Z,14Z)/20:1(11Z)); PE(20:2(11Z,14Z)/20:2(11Z,14Z)); PE(20:2(11Z,14Z)/20:3(5Z,8Z,11Z)); PE(20:2(11Z,14Z)/20:3(8Z,11Z,14Z)); PE(20:2(11Z,14Z)/20:4(5Z,8Z,11Z,14Z)); PE(20:2(11Z,14Z)/20:4(8Z,11Z,14Z,17Z)); PE(20:2(11Z,14Z)/20:5(5Z,8Z,11Z,14Z,17Z)); PE(20:2(11Z,14Z)/22:0); PE(20:2(11Z,14Z)/22:1(13Z)); PE(20:2(11Z,14Z)/22:2(13Z,16Z)); PE(20:2(11Z,14Z)/22:4(7Z,10Z,13Z,16Z)); PE(20:2(11Z,14Z)/22:5(4Z,7Z,10Z,13Z,16Z)); PE(20:2(11Z,14Z)/22:5(7Z,10Z,13Z,16Z,19Z)); PE(20:2(11Z,14Z)/22:6(4Z,7Z,10Z,13Z,16Z,19Z)); PE(20:2(11Z,14Z)/24:0); PE(20:2(11Z,14Z)/24:1(15Z)); PE(20:2(11Z,14Z)/P-16:0); PE(20:2(11Z,14Z)/P-18:0); PE(20:2(11Z,14Z)/P-18:1(11Z)); PE(20:2(11Z,14Z)/P-18:1(9Z)); PE(20:3(5Z,8Z,11Z)/14:0); PE(20:3(5Z,8Z,11Z)/14:1(9Z)); PE(20:3(5Z,8Z,11Z)/15:0); PE(20:3(5Z,8Z,11Z)/16:0); PE(20:3(5Z,8Z,11Z)/16:1(9Z)); PE(20:3(5Z,8Z,11Z)/18:0); PE(20:3(5Z,8Z,11Z)/18:1(11Z)); PE(20:3(5Z,8Z,11Z)/18:1(9Z)); PE(20:3(5Z,8Z,11Z)/18:2(9Z,12Z)); PE(20:3(5Z,8Z,11Z)/18:3(6Z,9Z,12Z)); PE(20:3(5Z,8Z,11Z)/18:3(9Z,12Z,15Z)); PE(20:3(5Z,8Z,11Z)/18:4(6Z,9Z,12Z,15Z)); PE(20:3(5Z,8Z,11Z)/20:0); PE(20:3(5Z,8Z,11Z)/20:1(11Z)); PE(20:3(5Z,8Z,11Z)/20:2(11Z,14Z)); PE(20:3(5Z,8Z,11Z)/20:3(5Z,8Z,11Z)); PE(20:3(5Z,8Z,11Z)/20:3(8Z,11Z,14Z)); PE(20:3(5Z,8Z,11Z)/20:4(5Z,8Z,11Z,14Z)); PE(20:3(5Z,8Z,11Z)/20:4(8Z,11Z,14Z,17Z)); PE(20:3(5Z,8Z,11Z)/20:5(5Z,8Z,11Z,14Z,17Z)); PE(20:3(5Z,8Z,11Z)/22:0); PE(20:3(5Z,8Z,11Z)/22:1(13Z)); PE(20:3(5Z,8Z,11Z)/22:2(13Z,16Z)); PE(20:3(5Z,8Z,11Z)/22:4(7Z,10Z,13Z,16Z)); PE(20:3(5Z,8Z,11Z)/22:5(4Z,7Z,10Z,13Z,16Z)); PE(20:3(5Z,8Z,11Z)/22:5(7Z,10Z,13Z,16Z,19Z)); PE(20:3(5Z,8Z,11Z)/22:6(4Z,7Z,10Z,13Z,16Z,19Z)); PE(20:3(5Z,8Z,11Z)/24:0); PE(20:3(5Z,8Z,11Z)/24:1(15Z)); PE(20:3(5Z,8Z,11Z)/P-16:0); PE(20:3(5Z,8Z,11Z)/P-18:0); PE(20:3(5Z,8Z,11Z)/P-18:1(11Z)); PE(20:3(5Z,8Z,11Z)/P-18:1(9Z)); PE(20:3(8Z,11Z,14Z)/14:0); PE(20:3(8Z,11Z,14Z)/14:1(9Z)); PE(20:3(8Z,11Z,14Z)/15:0); PE(20:3(8Z,11Z,14Z)/16:0); PE(20:3(8Z,11Z,14Z)/16:1(9Z)); PE(20:3(8Z,11Z,14Z)/18:0); PE(20:3(8Z,11Z,14Z)/18:1(11Z)); PE(20:3(8Z,11Z,14Z)/18:1(9Z)); PE(20:3(8Z,11Z,14Z)/18:2(9Z,12Z)); PE(20:3(8Z,11Z,14Z)/18:3(6Z,9Z,12Z)); PE(20:3(8Z,11Z,14Z)/18:3(9Z,12Z,15Z)); PE(20:3(8Z,11Z,14Z)/18:4(6Z,9Z,12Z,15Z)); PE(20:3(8Z,11Z,14Z)/20:0); PE(20:3(8Z,11Z,14Z)/20:1(11Z)); PE(20:3(8Z,11Z,14Z)/20:2(11Z,14Z)); PE(20:3(8Z,11Z,14Z)/20:3(5Z,8Z,11Z)); PE(20:3(8Z,11Z,14Z)/20:3(8Z,11Z,14Z)); PE(20:3(8Z,11Z,14Z)/20:4(5Z,8Z,11Z,14Z)); PE(20:3(8Z,11Z,14Z)/20:4(8Z,11Z,14Z,17Z)); PE(20:3(8Z,11Z,14Z)/20:5(5Z,8Z,11Z,14Z,17Z)); PE(20:3(8Z,11Z,14Z)/22:0); PE(20:3(8Z,11Z,14Z)/22:1(13Z)); PE(20:3(8Z,11Z,14Z)/22:2(13Z,16Z)); PE(20:3(8Z,11Z,14Z)/22:4(7Z,10Z,13Z,16Z)); PE(20:3(8Z,11Z,14Z)/22:5(4Z,7Z,10Z,13Z,16Z)); PE(20:3(8Z,11Z,14Z)/22:5(7Z,10Z,13Z,16Z,19Z)); PE(20:3(8Z,11Z,14Z)/22:6(4Z,7Z,10Z,13Z,16Z,19Z)); PE(20:3(8Z,11Z,14Z)/24:0); PE(20:3(8Z,11Z,14Z)/24:1(15Z)); PE(20:3(8Z,11Z,14Z)/P-16:0); PE(20:3(8Z,11Z,14Z)/P-18:0); PE(20:3(8Z,11Z,14Z)/P-18:1(11Z)); PE(20:3(8Z,11Z,14Z)/P-18:1(9Z)); PE(20:4(5Z,8Z,11Z,14Z)/14:0); PE(20:4(5Z,8Z,11Z,14Z)/14:1(9Z)); PE(20:4(5Z,8Z,11Z,14Z)/15:0); PE(20:4(5Z,8Z,11Z,14Z)/16:0); PE(20:4(5Z,8Z,11Z,14Z)/16:1(9Z)); PE(20:4(5Z,8Z,11Z,14Z)/18:0); PE(20:4(5Z,8Z,11Z,14Z)/18:1(11Z)); PE(20:4(5Z,8Z,11Z,14Z)/18:1(9Z)); PE(20:4(5Z,8Z,11Z,14Z)/18:2(9Z,12Z)); PE(20:4(5Z,8Z,11Z,14Z)/18:3(6Z,9Z,12Z)); PE(20:4(5Z,8Z,11Z,14Z)/18:3(9Z,12Z,15Z)); PE(20:4(5Z,8Z,11Z,14Z)/18:4(6Z,9Z,12Z,15Z)); PE(20:4(5Z,8Z,11Z,14Z)/20:0); PE(20:4(5Z,8Z,11Z,14Z)/20:1(11Z)); PE(20:4(5Z,8Z,11Z,14Z)/20:2(11Z,14Z)); PE(20:4(5Z,8Z,11Z,14Z)/20:3(5Z,8Z,11Z)); PE(20:4(5Z,8Z,11Z,14Z)/20:3(8Z,11Z,14Z)); PE(20:4(5Z,8Z,11Z,14Z)/20:4(5Z,8Z,11Z,14Z)); PE(20:4(5Z,8Z,11Z,14Z)/20:4(8Z,11Z,14Z,17Z)); PE(20:4(5Z,8Z,11Z,14Z)/20:5(5Z,8Z,11Z,14Z,17Z)); PE(20:4(5Z,8Z,11Z,14Z)/22:0); PE(20:4(5Z,8Z,11Z,14Z)/22:1(13Z)); PE(20:4(5Z,8Z,11Z,14Z)/22:2(13Z,16Z)); PE(20:4(5Z,8Z,11Z,14Z)/22:4(7Z,10Z,13Z,16Z)); PE(20:4(5Z,8Z,11Z,14Z)/22:5(4Z,7Z,10Z,13Z,16Z)); PE(20:4(5Z,8Z,11Z,14Z)/22:5(7Z,10Z,13Z,16Z,19Z)); PE(20:4(5Z,8Z,11Z,14Z)/22:6(4Z,7Z,10Z,13Z,16Z,19Z)); PE(20:4(5Z,8Z,11Z,14Z)/24:0); PE(20:4(5Z,8Z,11Z,14Z)/24:1(15Z)); PE(20:4(5Z,8Z,11Z,14Z)/P-16:0); PE(20:4(5Z,8Z,11Z,14Z)/P-18:0); PE(20:4(5Z,8Z,11Z,14Z)/P-18:1(11Z)); PE(20:4(5Z,8Z,11Z,14Z)/P-18:1(9Z)); PE(20:4(8Z,11Z,14Z,17Z)/14:0); PE(20:4(8Z,11Z,14Z,17Z)/14:1(9Z)); PE(20:4(8Z,11Z,14Z,17Z)/15:0); PE(20:4(8Z,11Z,14Z,17Z)/16:0); PE(20:4(8Z,11Z,14Z,17Z)/16:1(9Z)); PE(20:4(8Z,11Z,14Z,17Z)/18:0); PE(20:4(8Z,11Z,14Z,17Z)/18:1(11Z)); PE(20:4(8Z,11Z,14Z,17Z)/18:1(9Z)); PE(20:4(8Z,11Z,14Z,17Z)/18:2(9Z,12Z)); PE(20:4(8Z,11Z,14Z,17Z)/18:3(6Z,9Z,12Z)); PE(20:4(8Z,11Z,14Z,17Z)/18:3(9Z,12Z,15Z)); PE(20:4(8Z,11Z,14Z,17Z)/18:4(6Z,9Z,12Z,15Z)); PE(20:4(8Z,11Z,14Z,17Z)/20:0); PE(20:4(8Z,11Z,14Z,17Z)/20:1(11Z)); PE(20:4(8Z,11Z,14Z,17Z)/20:2(11Z,14Z)); PE(20:4(8Z,11Z,14Z,17Z)/20:3(5Z,8Z,11Z)); PE(20:4(8Z,11Z,14Z,17Z)/20:3(8Z,11Z,14Z)); PE(20:4(8Z,11Z,14Z,17Z)/20:4(5Z,8Z,11Z,14Z)); PE(20:4(8Z,11Z,14Z,17Z)/20:4(8Z,11Z,14Z,17Z)); PE(20:4(8Z,11Z,14Z,17Z)/20:5(5Z,8Z,11Z,14Z,17Z)); PE(20:4(8Z,11Z,14Z,17Z)/22:0); PE(20:4(8Z,11Z,14Z,17Z)/22:1(13Z)); PE(20:4(8Z,11Z,14Z,17Z)/22:2(13Z,16Z)); PE(20:4(8Z,11Z,14Z,17Z)/22:4(7Z,10Z,13Z,16Z)); PE(20:4(8Z,11Z,14Z,17Z)/22:5(4Z,7Z,10Z,13Z,16Z)); PE(20:4(8Z,11Z,14Z,17Z)/22:5(7Z,10Z,13Z,16Z,19Z)); PE(20:4(8Z,11Z,14Z,17Z)/22:6(4Z,7Z,10Z,13Z,16Z,19Z)); PE(20:4(8Z,11Z,14Z,17Z)/24:0); PE(20:4(8Z,11Z,14Z,17Z)/24:1(15Z)); PE(20:4(8Z,11Z,14Z,17Z)/P-16:0); PE(20:4(8Z,11Z,14Z,17Z)/P-18:0); PE(20:4(8Z,11Z,14Z,17Z)/P-18:1(11Z)); PE(20:4(8Z,11Z,14Z,17Z)/P-18:1(9Z)); PE(20:5(5Z,8Z,11Z,14Z,17Z)/14:0); PE(20:5(5Z,8Z,11Z,14Z,17Z)/14:1(9Z)); PE(20:5(5Z,8Z,11Z,14Z,17Z)/15:0); PE(20:5(5Z,8Z,11Z,14Z,17Z)/16:0); PE(20:5(5Z,8Z,11Z,14Z,17Z)/16:1(9Z)); PE(20:5(5Z,8Z,11Z,14Z,17Z)/18:0); PE(20:5(5Z,8Z,11Z,14Z,17Z)/18:1(11Z)); PE(20:5(5Z,8Z,11Z,14Z,17Z)/18:1(9Z)); PE(20:5(5Z,8Z,11Z,14Z,17Z)/18:2(9Z,12Z)); PE(20:5(5Z,8Z,11Z,14Z,17Z)/18:3(6Z,9Z,12Z)); PE(20:5(5Z,8Z,11Z,14Z,17Z)/18:3(9Z,12Z,15Z)); PE(20:5(5Z,8Z,11Z,14Z,17Z)/18:4(6Z,9Z,12Z,15Z)); PE(20:5(5Z,8Z,11Z,14Z,17Z)/20:0); PE(20:5(5Z,8Z,11Z,14Z,17Z)/20:1(11Z)); PE(20:5(5Z,8Z,11Z,14Z,17Z)/20:2(11Z,14Z)); PE(20:5(5Z,8Z,11Z,14Z,17Z)/20:3(5Z,8Z,11Z)); PE(20:5(5Z,8Z,11Z,14Z,17Z)/20:3(8Z,11Z,14Z)); PE(20:5(5Z,8Z,11Z,14Z,17Z)/20:4(5Z,8Z,11Z,14Z)); PE(20:5(5Z,8Z,11Z,14Z,17Z)/20:4(8Z,11Z,14Z,17Z)); PE(20:5(5Z,8Z,11Z,14Z,17Z)/20:5(5Z,8Z,11Z,14Z,17Z)); PE(20:5(5Z,8Z,11Z,14Z,17Z)/22:0); PE(20:5(5Z,8Z,11Z,14Z,17Z)/22:1(13Z)); PE(20:5(5Z,8Z,11Z,14Z,17Z)/22:2(13Z,16Z)); PE(20:5(5Z,8Z,11Z,14Z,17Z)/22:4(7Z,10Z,13Z,16Z)); PE(20:5(5Z,8Z,11Z,14Z,17Z)/22:5(4Z,7Z,10Z,13Z,16Z)); PE(20:5(5Z,8Z,11Z,14Z,17Z)/22:5(7Z,10Z,13Z,16Z,19Z)); PE(20:5(5Z,8Z,11Z,14Z,17Z)/22:6(4Z,7Z,10Z,13Z,16Z,19Z)); PE(20:5(5Z,8Z,11Z,14Z,17Z)/24:0); PE(20:5(5Z,8Z,11Z,14Z,17Z)/24:1(15Z)); PE(20:5(5Z,8Z,11Z,14Z,17Z)/P-16:0); PE(20:5(5Z,8Z,11Z,14Z,17Z)/P-18:0); PE(20:5(5Z,8Z,11Z,14Z,17Z)/P-18:1(11Z)); PE(20:5(5Z,8Z,11Z,14Z,17Z)/P-18:1(9Z)); PE(22:0/14:0); PE(22:0/14:1(9Z)); PE(22:0/15:0); PE(22:0/16:0); PE(22:0/16:1(9Z)); PE(22:0/18:0); PE(22:0/18:1(11Z)); PE(22:0/18:1(9Z)); PE(22:0/18:2(9Z,12Z)); PE(22:0/18:3(6Z,9Z,12Z)); PE(22:0/18:3(9Z,12Z,15Z)); PE(22:0/18:4(6Z,9Z,12Z,15Z)); PE(22:0/20:0); PE(22:0/20:1(11Z)); PE(22:0/20:2(11Z,14Z)); PE(22:0/20:3(5Z,8Z,11Z)); PE(22:0/20:3(8Z,11Z,14Z)); PE(22:0/20:4(5Z,8Z,11Z,14Z)); PE(22:0/20:4(8Z,11Z,14Z,17Z)); PE(22:0/20:5(5Z,8Z,11Z,14Z,17Z)); PE(22:0/22:0); PE(22:0/22:1(13Z)); PE(22:0/22:2(13Z,16Z)); PE(22:0/22:4(7Z,10Z,13Z,16Z)); PE(22:0/22:5(4Z,7Z,10Z,13Z,16Z)); PE(22:0/22:5(7Z,10Z,13Z,16Z,19Z)); PE(22:0/22:6(4Z,7Z,10Z,13Z,16Z,19Z)); PE(22:0/24:0); PE(22:0/24:1(15Z)); PE(22:0/P-16:0); PE(22:0/P-18:0); PE(22:0/P-18:1(11Z)); PE(22:0/P-18:1(9Z)); PE(22:1(13Z)/14:0); PE(22:1(13Z)/14:1(9Z)); PE(22:1(13Z)/15:0); PE(22:1(13Z)/16:0); PE(22:1(13Z)/16:1(9Z)); PE(22:1(13Z)/18:0); PE(22:1(13Z)/18:1(11Z)); PE(22:1(13Z)/18:1(9Z)); PE(22:1(13Z)/18:2(9Z,12Z)); PE(22:1(13Z)/18:3(6Z,9Z,12Z)); PE(22:1(13Z)/18:3(9Z,12Z,15Z)); PE(22:1(13Z)/18:4(6Z,9Z,12Z,15Z)); PE(22:1(13Z)/20:0); PE(22:1(13Z)/20:1(11Z)); PE(22:1(13Z)/20:2(11Z,14Z)); PE(22:1(13Z)/20:3(5Z,8Z,11Z)); PE(22:1(13Z)/20:3(8Z,11Z,14Z)); PE(22:1(13Z)/20:4(5Z,8Z,11Z,14Z)); PE(22:1(13Z)/20:4(8Z,11Z,14Z,17Z)); PE(22:1(13Z)/20:5(5Z,8Z,11Z,14Z,17Z)); PE(22:1(13Z)/22:0); PE(22:1(13Z)/22:1(13Z)); PE(22:1(13Z)/22:2(13Z,16Z)); PE(22:1(13Z)/22:4(7Z,10Z,13Z,16Z)); PE(22:1(13Z)/22:5(4Z,7Z,10Z,13Z,16Z)); PE(22:1(13Z)/22:5(7Z,10Z,13Z,16Z,19Z)); PE(22:1(13Z)/22:6(4Z,7Z,10Z,13Z,16Z,19Z)); PE(22:1(13Z)/24:0); PE(22:1(13Z)/24:1(15Z)); PE(22:1(13Z)/P-16:0); PE(22:1(13Z)/P-18:0); PE(22:1(13Z)/P-18:1(11Z)); PE(22:1(13Z)/P-18:1(9Z)); PE(22:2(13Z,16Z)/14:0); PE(22:2(13Z,16Z)/14:1(9Z)); PE(22:2(13Z,16Z)/15:0); PE(22:2(13Z,16Z)/16:0); PE(22:2(13Z,16Z)/16:1(9Z)); PE(22:2(13Z,16Z)/18:0); PE(22:2(13Z,16Z)/18:1(11Z)); PE(22:2(13Z,16Z)/18:1(9Z)); PE(22:2(13Z,16Z)/18:2(9Z,12Z)); PE(22:2(13Z,16Z)/18:3(6Z,9Z,12Z)); PE(22:2(13Z,16Z)/18:3(9Z,12Z,15Z)); PE(22:2(13Z,16Z)/18:4(6Z,9Z,12Z,15Z)); PE(22:2(13Z,16Z)/20:0); PE(22:2(13Z,16Z)/20:1(11Z)); PE(22:2(13Z,16Z)/20:2(11Z,14Z)); PE(22:2(13Z,16Z)/20:3(5Z,8Z,11Z)); PE(22:2(13Z,16Z)/20:3(8Z,11Z,14Z)); PE(22:2(13Z,16Z)/20:4(5Z,8Z,11Z,14Z)); PE(22:2(13Z,16Z)/20:4(8Z,11Z,14Z,17Z)); PE(22:2(13Z,16Z)/20:5(5Z,8Z,11Z,14Z,17Z)); PE(22:2(13Z,16Z)/22:0); PE(22:2(13Z,16Z)/22:1(13Z)); PE(22:2(13Z,16Z)/22:2(13Z,16Z)); PE(22:2(13Z,16Z)/22:4(7Z,10Z,13Z,16Z)); PE(22:2(13Z,16Z)/22:5(4Z,7Z,10Z,13Z,16Z)); PE(22:2(13Z,16Z)/22:5(7Z,10Z,13Z,16Z,19Z)); PE(22:2(13Z,16Z)/22:6(4Z,7Z,10Z,13Z,16Z,19Z)); PE(22:2(13Z,16Z)/24:0); PE(22:2(13Z,16Z)/24:1(15Z)); PE(22:2(13Z,16Z)/P-16:0); PE(22:2(13Z,16Z)/P-18:0); PE(22:2(13Z,16Z)/P-18:1(11Z)); PE(22:2(13Z,16Z)/P-18:1(9Z)); PE(22:4(7Z,10Z,13Z,16Z)/14:0); PE(22:4(7Z,10Z,13Z,16Z)/14:1(9Z)); PE(22:4(7Z,10Z,13Z,16Z)/15:0); PE(22:4(7Z,10Z,13Z,16Z)/16:0); PE(22:4(7Z,10Z,13Z,16Z)/16:1(9Z)); PE(22:4(7Z,10Z,13Z,16Z)/18:0); PE(22:4(7Z,10Z,13Z,16Z)/18:1(11Z)); PE(22:4(7Z,10Z,13Z,16Z)/18:1(9Z)); PE(22:4(7Z,10Z,13Z,16Z)/18:2(9Z,12Z)); PE(22:4(7Z,10Z,13Z,16Z)/18:3(6Z,9Z,12Z)); PE(22:4(7Z,10Z,13Z,16Z)/18:3(9Z,12Z,15Z)); PE(22:4(7Z,10Z,13Z,16Z)/18:4(6Z,9Z,12Z,15Z)); PE(22:4(7Z,10Z,13Z,16Z)/20:0); PE(22:4(7Z,10Z,13Z,16Z)/20:1(11Z)); PE(22:4(7Z,10Z,13Z,16Z)/20:2(11Z,14Z)); PE(22:4(7Z,10Z,13Z,16Z)/20:3(5Z,8Z,11Z)); PE(22:4(7Z,10Z,13Z,16Z)/20:4(5Z,8Z,11Z,14Z)); PE(22:4(7Z,10Z,13Z,16Z)/20:4(8Z,11Z,14Z,17Z)); PE(22:4(7Z,10Z,13Z,16Z)/20:5(5Z,8Z,11Z,14Z,17Z)); PE(22:4(7Z,10Z,13Z,16Z)/22:0); PE(22:4(7Z,10Z,13Z,16Z)/22:1(13Z)); PE(22:4(7Z,10Z,13Z,16Z)/22:2(13Z,16Z)); PE(22:4(7Z,10Z,13Z,16Z)/22:4(7Z,10Z,13Z,16Z)); PE(22:4(7Z,10Z,13Z,16Z)/22:5(4Z,7Z,10Z,13Z,16Z)); PE(22:4(7Z,10Z,13Z,16Z)/22:5(7Z,10Z,13Z,16Z,19Z)); PE(22:4(7Z,10Z,13Z,16Z)/22:6(4Z,7Z,10Z,13Z,16Z,19Z)); PE(22:4(7Z,10Z,13Z,16Z)/24:0); PE(22:4(7Z,10Z,13Z,16Z)/24:1(15Z)); PE(22:4(7Z,10Z,13Z,16Z)/20:3(8Z,11Z,14Z)); PE(22:4(7Z,10Z,13Z,16Z)/P-16:0); PE(22:4(7Z,10Z,13Z,16Z)/P-18:0); PE(22:4(7Z,10Z,13Z,16Z)/P-18:1(11Z)); PE(22:4(7Z,10Z,13Z,16Z)/P-18:1(9Z)); PE(22:5(4Z,7Z,10Z,13Z,16Z)/14:0); PE(22:5(4Z,7Z,10Z,13Z,16Z)/14:1(9Z)); PE(22:5(4Z,7Z,10Z,13Z,16Z)/15:0); PE(22:5(4Z,7Z,10Z,13Z,16Z)/16:0); PE(22:5(4Z,7Z,10Z,13Z,16Z)/16:1(9Z)); PE(22:5(4Z,7Z,10Z,13Z,16Z)/18:0); PE(22:5(4Z,7Z,10Z,13Z,16Z)/18:1(11Z)); PE(22:5(4Z,7Z,10Z,13Z,16Z)/18:1(9Z)); PE(22:5(4Z,7Z,10Z,13Z,16Z)/18:2(9Z,12Z)); PE(22:5(4Z,7Z,10Z,13Z,16Z)/18:3(6Z,9Z,12Z)); PE(22:5(4Z,7Z,10Z,13Z,16Z)/18:3(9Z,12Z,15Z)); PE(22:5(4Z,7Z,10Z,13Z,16Z)/18:4(6Z,9Z,12Z,15Z)); PE(22:5(4Z,7Z,10Z,13Z,16Z)/20:0); PE(22:5(4Z,7Z,10Z,13Z,16Z)/20:1(11Z)); PE(22:5(4Z,7Z,10Z,13Z,16Z)/20:2(11Z,14Z)); PE(22:5(4Z,7Z,10Z,13Z,16Z)/20:3(5Z,8Z,11Z)); PE(22:5(4Z,7Z,10Z,13Z,16Z)/20:3(8Z,11Z,14Z)); PE(22:5(4Z,7Z,10Z,13Z,16Z)/20:4(5Z,8Z,11Z,14Z)); PE(22:5(4Z,7Z,10Z,13Z,16Z)/20:4(8Z,11Z,14Z,17Z)); PE(22:5(4Z,7Z,10Z,13Z,16Z)/20:5(5Z,8Z,11Z,14Z,17Z)); PE(22:5(4Z,7Z,10Z,13Z,16Z)/22:0); PE(22:5(4Z,7Z,10Z,13Z,16Z)/22:1(13Z)); PE(22:5(4Z,7Z,10Z,13Z,16Z)/22:2(13Z,16Z)); PE(22:5(4Z,7Z,10Z,13Z,16Z)/22:4(7Z,10Z,13Z,16Z)); PE(22:5(4Z,7Z,10Z,13Z,16Z)/22:5(4Z,7Z,10Z,13Z,16Z)); PE(22:5(4Z,7Z,10Z,13Z,16Z)/22:5(7Z,10Z,13Z,16Z,19Z)); PE(22:5(4Z,7Z,10Z,13Z,16Z)/22:6(4Z,7Z,10Z,13Z,16Z,19Z)); PE(22:5(4Z,7Z,10Z,13Z,16Z)/24:0); PE(22:5(4Z,7Z,10Z,13Z,16Z)/24:1(15Z)); PE(22:5(4Z,7Z,10Z,13Z,16Z)/P-16:0); PE(22:5(4Z,7Z,10Z,13Z,16Z)/P-18:0); PE(22:5(4Z,7Z,10Z,13Z,16Z)/P-18:1(11Z)); PE(22:5(4Z,7Z,10Z,13Z,16Z)/P-18:1(9Z)); PE(22:5(7Z,10Z,13Z,16Z,19Z)/14:0); PE(22:5(7Z,10Z,13Z,16Z,19Z)/14:1(9Z)); PE(22:5(7Z,10Z,13Z,16Z,19Z)/15:0); PE(22:5(7Z,10Z,13Z,16Z,19Z)/16:0); PE(22:5(7Z,10Z,13Z,16Z,19Z)/16:1(9Z)); PE(22:5(7Z,10Z,13Z,16Z,19Z)/18:0); PE(22:5(7Z,10Z,13Z,16Z,19Z)/18:1(11Z)); PE(22:5(7Z,10Z,13Z,16Z,19Z)/18:1(9Z)); PE(22:5(7Z,10Z,13Z,16Z,19Z)/18:2(9Z,12Z)); PE(22:5(7Z,10Z,13Z,16Z,19Z)/18:3(6Z,9Z,12Z)); PE(22:5(7Z,10Z,13Z,16Z,19Z)/18:3(9Z,12Z,15Z)); PE(22:5(7Z,10Z,13Z,16Z,19Z)/18:4(6Z,9Z,12Z,15Z)); PE(22:5(7Z,10Z,13Z,16Z,19Z)/20:0); PE(22:5(7Z,10Z,13Z,16Z,19Z)/20:1(11Z)); PE(22:5(7Z,10Z,13Z,16Z,19Z)/20:2(11Z,14Z)); PE(22:5(7Z,10Z,13Z,16Z,19Z)/20:3(5Z,8Z,11Z)); PE(22:5(7Z,10Z,13Z,16Z,19Z)/20:3(8Z,11Z,14Z)); PE(22:5(7Z,10Z,13Z,16Z,19Z)/20:4(5Z,8Z,11Z,14Z)); PE(22:5(7Z,10Z,13Z,16Z,19Z)/20:4(8Z,11Z,14Z,17Z)); PE(22:5(7Z,10Z,13Z,16Z,19Z)/20:5(5Z,8Z,11Z,14Z,17Z)); PE(22:5(7Z,10Z,13Z,16Z,19Z)/22:0); PE(22:5(7Z,10Z,13Z,16Z,19Z)/22:1(13Z)); PE(22:5(7Z,10Z,13Z,16Z,19Z)/22:2(13Z,16Z)); PE(22:5(7Z,10Z,13Z,16Z,19Z)/22:4(7Z,10Z,13Z,16Z)); PE(22:5(7Z,10Z,13Z,16Z,19Z)/22:5(4Z,7Z,10Z,13Z,16Z)); PE(22:5(7Z,10Z,13Z,16Z,19Z)/22:5(7Z,10Z,13Z,16Z,19Z)); PE(22:5(7Z,10Z,13Z,16Z,19Z)/22:6(4Z,7Z,10Z,13Z,16Z,19Z)); PE(22:5(7Z,10Z,13Z,16Z,19Z)/24:0); PE(22:5(7Z,10Z,13Z,16Z,19Z)/24:1(15Z)); PE(22:5(7Z,10Z,13Z,16Z,19Z)/P-16:0); PE(22:5(7Z,10Z,13Z,16Z,19Z)/P-18:0); PE(22:5(7Z,10Z,13Z,16Z,19Z)/P-18:1(11Z)); PE(22:5(7Z,10Z,13Z,16Z,19Z)/P-18:1(9Z)); PE(22:6(4Z,7Z,10Z,13Z,16Z,19Z)/14:0); PE(22:6(4Z,7Z,10Z,13Z,16Z,19Z)/14:1(9Z)); PE(22:6(4Z,7Z,10Z,13Z,16Z,19Z)/15:0); PE(22:6(4Z,7Z,10Z,13Z,16Z,19Z)/16:0); PE(22:6(4Z,7Z,10Z,13Z,16Z,19Z)/16:1(9Z)); PE(22:6(4Z,7Z,10Z,13Z,16Z,19Z)/18:0); PE(22:6(4Z,7Z,10Z,13Z,16Z,19Z)/18:1(11Z)); PE(22:6(4Z,7Z,10Z,13Z,16Z,19Z)/18:1(9Z)); PE(22:6(4Z,7Z,10Z,13Z,16Z,19Z)/18:2(9Z,12Z)); PE(22:6(4Z,7Z,10Z,13Z,16Z,19Z)/18:3(6Z,9Z,12Z)); PE(22:6(4Z,7Z,10Z,13Z,16Z,19Z)/18:3(9Z,12Z,15Z)); PE(22:6(4Z,7Z,10Z,13Z,16Z,19Z)/18:4(6Z,9Z,12Z,15Z)); PE(22:6(4Z,7Z,10Z,13Z,16Z,19Z)/20:0); PE(22:6(4Z,7Z,10Z,13Z,16Z,19Z)/20:1(11Z)); PE(22:6(4Z,7Z,10Z,13Z,16Z,19Z)/20:2(11Z,14Z)); PE(22:6(4Z,7Z,10Z,13Z,16Z,19Z)/20:3(5Z,8Z,11Z)); PE(22:6(4Z,7Z,10Z,13Z,16Z,19Z)/20:3(8Z,11Z,14Z)); PE(22:6(4Z,7Z,10Z,13Z,16Z,19Z)/20:4(5Z,8Z,11Z,14Z)); PE(22:6(4Z,7Z,10Z,13Z,16Z,19Z)/20:4(8Z,11Z,14Z,17Z)); PE(22:6(4Z,7Z,10Z,13Z,16Z,19Z)/20:5(5Z,8Z,11Z,14Z,17Z)); PE(22:6(4Z,7Z,10Z,13Z,16Z,19Z)/22:0); PE(22:6(4Z,7Z,10Z,13Z,16Z,19Z)/22:1(13Z)); PE(22:6(4Z,7Z,10Z,13Z,16Z,19Z)/22:2(13Z,16Z)); PE(22:6(4Z,7Z,10Z,13Z,16Z,19Z)/22:4(7Z,10Z,13Z,16Z)); PE(22:6(4Z,7Z,10Z,13Z,16Z,19Z)/22:5(4Z,7Z,10Z,13Z,16Z)); PE(22:6(4Z,7Z,10Z,13Z,16Z,19Z)/22:5(7Z,10Z,13Z,16Z,19Z)); PE(22:6(4Z,7Z,10Z,13Z,16Z,19Z)/22:6(4Z,7Z,10Z,13Z,16Z,19Z)); PE(22:6(4Z,7Z,10Z,13Z,16Z,19Z)/24:0); PE(22:6(4Z,7Z,10Z,13Z,16Z,19Z)/24:1(15Z)); PE(22:6(4Z,7Z,10Z,13Z,16Z,19Z)/P-16:0); PE(22:6(4Z,7Z,10Z,13Z,16Z,19Z)/P-18:0); PE(22:6(4Z,7Z,10Z,13Z,16Z,19Z)/P-18:1(11Z)); PE(22:6(4Z,7Z,10Z,13Z,16Z,19Z)/P-18:1(9Z)); PE(24:0/14:0); PE(24:0/14:1(9Z)); PE(24:0/15:0); PE(24:0/16:0); PE(24:0/16:1(9Z)); PE(24:0/18:0); PE(24:0/18:1(11Z)); PE(24:0/18:1(9Z)); PE(24:0/18:2(9Z,12Z)); PE(24:0/18:3(6Z,9Z,12Z)); PE(24:0/18:3(9Z,12Z,15Z)); PE(24:0/18:4(6Z,9Z,12Z,15Z)); PE(24:0/20:0); PE(24:0/20:1(11Z)); PE(24:0/20:2(11Z,14Z)); PE(24:0/20:3(5Z,8Z,11Z)); PE(24:0/20:3(8Z,11Z,14Z)); PE(24:0/20:4(5Z,8Z,11Z,14Z)); PE(24:0/20:4(8Z,11Z,14Z,17Z)); PE(24:0/20:5(5Z,8Z,11Z,14Z,17Z)); PE(24:0/22:0); PE(24:0/22:1(13Z)); PE(24:0/22:2(13Z,16Z)); PE(24:0/22:4(7Z,10Z,13Z,16Z)); PE(24:0/22:5(4Z,7Z,10Z,13Z,16Z)); PE(24:0/22:5(7Z,10Z,13Z,16Z,19Z)); PE(24:0/22:6(4Z,7Z,10Z,13Z,16Z,19Z)); PE(24:0/24:0); PE(24:0/24:1(15Z)); PE(24:0/P-16:0); PE(24:0/P-18:0); PE(24:0/P-18:1(11Z)); PE(24:0/P-18:1(9Z)); PE(24:1(15Z)/14:0); PE(24:1(15Z)/14:1(9Z)); PE(24:1(15Z)/15:0); PE(24:1(15Z)/16:0); PE(24:1(15Z)/16:1(9Z)); PE(24:1(15Z)/18:0); PE(24:1(15Z)/18:1(11Z)); PE(24:1(15Z)/18:1(9Z)); PE(24:1(15Z)/18:2(9Z,12Z)); PE(24:1(15Z)/18:3(6Z,9Z,12Z)); PE(24:1(15Z)/18:3(9Z,12Z,15Z)); PE(24:1(15Z)/18:4(6Z,9Z,12Z,15Z)); PE(24:1(15Z)/20:0); PE(24:1(15Z)/20:1(11Z)); PE(24:1(15Z)/20:2(11Z,14Z)); PE(24:1(15Z)/20:3(5Z,8Z,11Z)); PE(24:1(15Z)/20:3(8Z,11Z,14Z)); PE(24:1(15Z)/20:4(5Z,8Z,11Z,14Z)); PE(24:1(15Z)/20:4(8Z,11Z,14Z,17Z)); PE(24:1(15Z)/20:5(5Z,8Z,11Z,14Z,17Z)); PE(24:1(15Z)/22:0); PE(24:1(15Z)/22:1(13Z)); PE(24:1(15Z)/22:2(13Z,16Z)); PE(24:1(15Z)/22:4(7Z,10Z,13Z,16Z)); PE(24:1(15Z)/22:5(4Z,7Z,10Z,13Z,16Z)); PE(24:1(15Z)/22:5(7Z,10Z,13Z,16Z,19Z)); PE(24:1(15Z)/22:6(4Z,7Z,10Z,13Z,16Z,19Z)); PE(24:1(15Z)/24:0); PE(24:1(15Z)/24:1(15Z)); PE(24:1(15Z)/P-16:0); PE(24:1(15Z)/P-18:0); PE(24:1(15Z)/P-18:1(11Z)); PE(24:1(15Z)/P-18:1(9Z)); LysoPC(14:0/0:0); LysoPC(14:1(9Z)/0:0); LysoPC(15:0/0:0); LysoPC(16:0/0:0); LysoPC(16:1(9Z)/0:0); LysoPC(18:0/0:0); LysoPC(18:1(11Z)/0:0); LysoPC(18:2(9Z,12Z)/0:0); LysoPC(18:3(6Z,9Z,12Z)/0:0); LysoPC(18:3(9Z,12Z,15Z)/0:0); LysoPC(18:4(6Z,9Z,12Z,15Z)/0:0); LysoPC(20:0/0:0); LysoPC(20:1(11Z)/0:0); LysoPC(20:2(11Z,14Z)/0:0); LysoPC(20:3(5Z,8Z,11Z)/0:0); LysoPC(20:3(8Z,11Z,14Z)/0:0); LysoPC(20:4(5Z,8Z,11Z,14Z)/0:0); LysoPC(20:4(8Z,11Z,14Z,17Z)/0:0); LysoPC(20:5(5Z,8Z,11Z,14Z,17Z)/0:0); LysoPC(22:0/0:0); LysoPC(22:1(13Z)/0:0); LysoPC(22:2(13Z,16Z)/0:0); LysoPC(22:4(7Z,10Z,13Z,16Z)/0:0); LysoPC(22:5(4Z,7Z,10Z,13Z,16Z)/0:0); LysoPC(22:5(7Z,10Z,13Z,16Z,19Z)/0:0); LysoPC(22:6(4Z,7Z,10Z,13Z,16Z,19Z)/0:0); LysoPC(24:0/0:0); LysoPC(24:1(15Z)/0:0); LysoPC(P-16:0/0:0); LysoPC(P-18:1(9Z)/0:0); LysoPC(O-18:0/0:0); PE(P-16:0/16:0); PC(O-16:0/18:2(9Z,12Z)) (PMID 12486725); PE(P-18:0/20:4(5Z,8Z,11Z,14Z)) (PMID 12486725); PE(P-16:0/22:6(4Z,7Z,10Z,13Z,16Z,19Z)) (PMID 12486725); PC(18:1(9Z)e/2:0); Tridecanoic acid (PMID 10592235); Myristic acid; Palmitic acid; Heptadecanoyl CoA; Stearic acid; Arachidic acid; Heptadecanoic acid; Pentadecanoic acid; PC(O-14:0/16:0); PC(O-14:0/16:1(9Z)); PC(O-16:0/14:1(9Z)); PC(O-16:0/16:1(9Z)); PC(O-16:0/18:0); PC(O-16:0/20:0); PC(O-16:0/20:4(8Z,11Z,14Z,17Z)); PC(O-16:0/22:0); PC(O-16:0/22:6(4Z,7Z,10Z,13Z,16Z,19Z)); PC(O-16:1(9Z)/14:1(9Z)); PC(O-16:1(9Z)/16:1(9Z)); PC(O-16:1(9Z)/18:0); PC(O-16:1(9Z)/18:2(9Z,12Z)); PC(O-16:1(9Z)/20:0); PC(O-16:1(9Z)/20:4(8Z,11Z,14Z,17Z)); PC(O-16:1(9Z)/22:0); PC(O-18:0/18:0); PC(O-18:0/18:2(9Z,12Z)); PC(O-18:0/20:0); PC(O-18:0/20:4(8Z,11Z,14Z,17Z)); PC(O-18:0/22:0); PC(O-18:0/22:6(4Z,7Z,10Z,13Z,16Z,19Z)); PC(O-18:0/24:0); PC(O-18:1(11Z)/16:0); PC(O-18:1(11Z)/18:2(9Z,12Z)); PC(O-18:1(9Z)/16:0); PC(O-18:1(9Z)/18:0); PC(O-18:1(9Z)/18:1(11Z)); PC(O-18:1(9Z)/18:2(9Z,12Z)); PC(O-18:1(9Z)/20:0); PC(O-18:1(9Z)/20:1(11Z)); PC(O-18:1(9Z)/20:4(8Z,11Z,14Z,17Z)); PC(O-18:1(9Z)/22:0); PC(O-18:1(9Z)/24:0); PC(O-18:2(9Z,12Z)/18:2(9Z,12Z)); PC(O-18:2(9Z,12Z)/20:0); PC(O-18:2(9Z,12Z)/22:0); PC(O-18:2(9Z,12Z)/24:0); PC(O-20:0/18:3(6Z,9Z,12Z)); PC(O-20:0/18:3(9Z,12Z,15Z)); PC(O-20:0/20:0); PC(O-20:0/20:4(8Z,11Z,14Z,17Z)); PC(O-20:0/22:0); PC(O-20:1(11Z)/20:4(8Z,11Z,14Z,17Z)); PC(O-22:0/18:3(6Z,9Z,12Z)); PC(O-22:0/18:3(9Z,12Z,15Z)); PC(O-22:0/20:1(11Z)); PC(O-22:0/20:4(8Z,11Z,14Z,17Z)); PC(O-22:0/22:3(10Z,13Z,16Z)); PC(O-22:0/22:6(4Z,7Z,10Z,13Z,16Z,19Z)); PC(O-22:1(13Z)/20:4(8Z,11Z,14Z,17Z)); PC(O-22:1(13Z)/22:2(13Z,16Z)); PC(O-22:1(13Z)/22:3(10Z,13Z,16Z)); PC(O-22:2(13Z,16Z)/20:2(11Z,14Z)); PC(O-22:2(13Z,16Z)/22:2(13Z,16Z)); PC(O-22:2(13Z,16Z)/22:3(10Z,13Z,16Z)); PC(O-22:3(10Z,13Z,16Z)/22:3(10Z,13Z,16Z)); PC(O-24:0/18:3(6Z,9Z,12Z)); PC(O-24:0/18:3(9Z,12Z,15Z)); PC(O-24:0/20:4(8Z,11Z,14Z,17Z)); Aminosalicylic Acid (PMID 10592235); Glycerol (PMID 17139284, 17016423, 10592235); PC(14:0/18:1(12Z)-2OH(9,10)); PC(14:0/18:1(12Z)-O(9S,10R)); PC(14:0/18:1(9Z)-O(12,13)); PC(14:0/18:2(10E,12Z)+=O(9)); PC(14:0/18:2(9Z,11E)+=O(13)); PC(14:0/18:3(10,12,15)-OH(9)); PC(14:0/18:3(9,11,15)-OH(13)); PC(14:0/20:3(5Z,11Z,14Z)-O(8,9)); PC(14:0/20:3(5Z,8Z,11Z)-O(14R,15S)); PC(14:0/20:3(5Z,8Z,14Z)-O(11S,12R)); PC(14:0/20:3(6,8,11)-OH(5)); PC(14:0/20:3(8Z,11Z,14Z)-2OH(5,6)); PC(14:0/20:3(8Z,11Z,14Z)-O(5,6)); PC(14:0/20:4(5E,8Z,12Z,14Z)-OH(11R)); PC(14:0/20:4(5Z,7E,11Z,14Z)-OH(9)); PC(14:0/20:4(5Z,8Z,10E,14Z)-OH(12S)); PC(14:0/20:4(5Z,8Z,11Z,13E)+=O(15)); PC(14:0/20:4(5Z,8Z,11Z,13E)-OH(15S)); PC(14:0/20:4(5Z,8Z,11Z,14Z)-OH(16R)); PC(14:0/20:4(5Z,8Z,11Z,14Z)-OH(17)); PC(14:0/20:4(5Z,8Z,11Z,14Z)-OH(18R)); PC(14:0/20:4(5Z,8Z,11Z,14Z)-OH(19S)); PC(14:0/20:4(5Z,8Z,11Z,14Z)-OH(20)); PC(14:0/20:4(6E,8Z,11Z,13E)-2OH(5S,15S)); PC(14:0/20:4(6E,8Z,11Z,14Z)+=O(5)); PC(14:0/20:4(6E,8Z,11Z,14Z)-OH(5S)); PC(14:0/20:4(6Z,8E,10E,14Z)-2OH(5S,12R)); PC(14:0/20:4(7E,9E,11Z,13E)-3OH(5S,6R,15S)); PC(14:0/20:4(8Z,11Z,14Z,17Z)-2OH(5S,6R)); PC(14:0/20:5(5Z,8Z,10E,14Z,17Z)-OH(12)); PC(14:0/20:5(5Z,8Z,11Z,14Z,16E)-OH(18)); PC(14:0/20:5(5Z,8Z,11Z,14Z,16E)-OH(18R)); PC(14:0/20:5(6E,8Z,11Z,14Z,17Z)-OH(5)); PC(14:0/20:5(7Z,9Z,11E,13E,17Z)-3OH(5,6,15)); PC(14:0/22:5(4Z,7Z,10Z,13Z,19Z)-O(16,17)); PC(14:0/22:6(4Z,7Z,10Z,12E,16Z,19Z)-OH(14)); PC(14:0/22:6(4Z,7Z,10Z,13E,15E,19Z)-OH(17)); PC(14:0/22:6(4Z,7Z,11E,13Z,15E,19Z)-2OH(10S,17)); PC(14:0/22:6(4Z,8Z,10Z,13Z,16Z,19Z)-OH(7)); PC(14:0/22:6(5Z,7Z,10Z,13Z,16Z,19Z)-OH(4)); PC(14:0/22:6(5Z,8E,10Z,13Z,15E,19Z)-2OH(7S, 17S)); PC(14:0/5-iso PGF2VI); PC(14:0/6 keto-PGF1alpha); PC(14:0/LTE4); PC(14:0/PGD1)